One subsystem of KBase model GCF_000175215.2, a genome-scale metabolic model of Asticcacaulis excentricus CB 48: 7 reactions and 18 genes.
The model file names no subsystems; reactions are grouped by the subsystem or pathway that their identifiers have in BiGG, VMH, KEGG or MetaCyc, so a group may be only a fragment of its pathway.

- H2O + Maltose -> 2 D-Glucose in the cytosol. maltose glucohydrolase (EC 3.2.1.20), encoded by ASTEX_RS18015 or (ASTEX_RS07020 and ASTEX_RS00030 and ASTEX_RS12815).
- D-Glucose + D-glucose-6-phosphate -> H2O + Trehalose 6-phosphate in the cytosol. alpha,alpha-Trehalose-6-phosphate phosphoglucohydrolase (EC 3.2.1.122, 3.2.1.93), no gene assigned.
- H2O + Trehalose 6-phosphate -> Phosphate + TRHL in the cytosol. Trehalose-6-phosphate phosphohydrolase (EC 3.1.3.12), encoded by ASTEX_RS12450.
- Maltose <-> TRHL in the cytosol. Maltose alpha-D-glucosylmutase (EC 5.4.99.16), encoded by ASTEX_RS04620.
- H2O + CELB -> 2 beta-D-Glucose in the cytosol. cellobiose glucohydrolase (EC 3.2.1.21), encoded by (ASTEX_RS06050 and ASTEX_RS16450 and ASTEX_RS06830 and ASTEX_RS16915 and ASTEX_RS16925 and ASTEX_RS13475 and ASTEX_RS15995 and ASTEX_RS08150 and ASTEX_RS07955 and ASTEX_RS12185) or ASTEX_RS09665.
- H2O + CELB -> 2 D-Glucose in the cytosol. cellobiose glucohydrolase (EC 3.2.1.21, 3.2.1.74), encoded by ASTEX_RS06050 and ASTEX_RS16450 and ASTEX_RS06830 and ASTEX_RS16915 and ASTEX_RS16925 and ASTEX_RS13475 and ASTEX_RS15995 and ASTEX_RS08150 and ASTEX_RS07955 and ASTEX_RS12185.
- Phosphate + Sucrose <-> D-Fructose + Glucose-1-phosphate in the cytosol. sucrose:phosphate alpha-D-glucosyltransferase (EC 2.4.1.7), encoded by ASTEX_RS06810.

Genes: ASTEX_RS18015, ASTEX_RS07020, ASTEX_RS00030, ASTEX_RS12815, ASTEX_RS04620, ASTEX_RS06050, ASTEX_RS16450, ASTEX_RS06830, ASTEX_RS16915, ASTEX_RS16925, ASTEX_RS13475, ASTEX_RS15995, ASTEX_RS08150, ASTEX_RS07955, ASTEX_RS12185, ASTEX_RS09665, ASTEX_RS12450, ASTEX_RS06810

Subsystem: Starch and sucrose metabolism